One subsystem of model_Cauris2020 (icakin/Candidas), a genome-scale metabolic model of an organism or community that the file does not name: 9 reactions and 1 gene.

- C06598_2,4,5-Trichloro-2,5-cyclohexadiene-1-ol <=> C06602_2,5-Dichlorophenol + C01327_Hydrochloric acid in the cytoplasmic. 2,4,5-Trichloro-2,5-cyclohexadiene-1-ol <=> 2,5-Dichlorophenol + Hydrochloric acid, no gene assigned.
- C04522_2-Chloro-2,5-dihydro-5-oxofuran-2-acetate <=> C04431_cis-4-Carboxymethylenebut-2-en-4-olide + C01327_Hydrochloric acid in the cytoplasmic. 2-Chloro-2,5-dihydro-5-oxofuran-2-acetate <=> cis-4-Carboxymethylenebut-2-en-4-olide + Hydrochloric acid, no gene assigned.
- C06594_1,2,4-Trichlorobenzene + C01327_Hydrochloric acid <=> C06597_1,3,4,6-Tetrachloro-1,4-cyclohexadiene in the cytoplasmic. 1,2,4-Trichlorobenzene + Hydrochloric acid <=> 1,3,4,6-Tetrachloro-1,4-cyclohexadiene, no gene assigned.
- C04431_cis-4-Carboxymethylenebut-2-en-4-olide + C00001 <=> C02222_2-Maleylacetate in the cytoplasmic. cis-4-Carboxymethylenebut-2-en-4-olide + H2O <=> 2-Maleylacetate (EC 3.1.1.45), encoded by XP_085450431.1.
- C12838_trans-4-Carboxymethylenebut-2-en-4-olide + C00001 <=> C02222_2-Maleylacetate in the cytoplasmic. trans-4-Carboxymethylenebut-2-en-4-olide + H2O <=> 2-Maleylacetate (EC 3.1.1.45), encoded by XP_085450431.1.
- C07090_Protoanemonin + C00001 <=> C07091_cis-Acetylacrylate in the cytoplasmic. Protoanemonin + H2O <=> cis-Acetylacrylate (EC 3.1.1.45), encoded by XP_085450431.1.
- C12834_2,5-Dichloro-carboxymethylenebut-2-en-4-olide + C00001 <=> C12835_2,5-Dichloro-4-oxohex-2-enedioate in the cytoplasmic. 2,5-Dichloro-carboxymethylenebut-2-en-4-olide + H2O <=> 2,5-Dichloro-4-oxohex-2-enedioate (EC 3.1.1.45), encoded by XP_085450431.1.
- C04706_cis-2-Chloro-4-carboxymethylenebut-2-en-1,4-olide + C00001 <=> C06329_2-Chloromaleylacetate in the cytoplasmic. cis-2-Chloro-4-carboxymethylenebut-2-en-1,4-olide + H2O <=> 2-Chloromaleylacetate (EC 3.1.1.45), encoded by XP_085450431.1.
- C18242_2,3,5-Trichlorodienelactone + C00001 <=> C18243_2,3,5-Trichloromaleylacetate in the cytoplasmic. 2,3,5-Trichlorodienelactone + H2O <=> 2,3,5-Trichloromaleylacetate (EC 3.1.1.45), encoded by XP_085450431.1.

Subsystem: Chlorocyclohexane and chlorobenzene degradation